One subsystem of all_models_refined (auz107/DS_Lab), a genome-scale metabolic model of Plasmodium falciparum: 3 reactions and 1 gene.

1. aldehyde_reductase
   D_Glyceraldehyde + H + Nicotinamide adenine dinucleotide phosphate reduced <-> Glycerol + NADP+  (cytosol)
   Genes: MAL13P1_324

2. aldehyde_reductase, EC 1.1.1.19, 1.1.1.2, 1.1.1.21
   D_Glucose + H + Nicotinamide adenine dinucleotide phosphate reduced -> NADP+ + D_Sorbitol  (cytosol)
   Genes: MAL13P1_324

3. aldehyde_reductase, EC 1.1.1.78, 1.1.1.79
   H + Methylglyoxal + Nicotinamide adenine dinucleotide reduced -> D_Lactaldehyde + NAD+  (cytosol)
   Genes: MAL13P1_324

Subsystem: Carbohydrates_PyruvateMetabolism ; Carbohydrates_Glycolysis